Porphyrin metabolism - Chromobacterium sp. Rain0013
KEGG pathway chru00860
Organism: Chromobacterium sp. Rain0013 (Prokaryotes > Bacteria > Betaproteobacteria > Chromobacterium)
The steps and any description are KEGG's general ones. This genome's genes are matched to them by orthology.
Only part of this genome's gene assignments is listed here.
Class: Metabolism > Metabolism of cofactors and vitamins

Porphyrins are a group of chemical compounds with the backbone ring structure consisting of four linked pyrrole units. Metal complexes of porphyrins, as well as those of corrinoids with the one-carbon shorter ring structure, play important biological roles. They include iron-containing heme, magnesium-containing chlorophyll, nickel-containing coenzyme F430 and cobalt-containing cobamide (such as vitamin B12 coenzyme) as shown in this map.

## Reactions
- Uroporphyrinogen III => Precorrin 2. 2 S-Adenosyl-L-methionine + Uroporphyrinogen III <=> 2 S-Adenosyl-L-homocysteine + Precorrin 2 (R03194, EC 2.1.1.107). Catalysed by uroporphyrin-III C-methyltransferase / precorrin-2 dehydrogenase / sirohydrochlorin ferrochelatase: cobA (DXT74_05845).
- Precorrin 2 => Sirohydrochlorin. Precorrin 2 + NAD+ <=> Sirohydrochlorin + NADH + H+ (R03947, EC 1.3.1.76). Catalysed by uroporphyrin-III C-methyltransferase / precorrin-2 dehydrogenase / sirohydrochlorin ferrochelatase: cobA.
- Coproporphyrinogen III => Protoporphyrinogen IX. Coproporphyrinogen III + 2 S-Adenosyl-L-methionine <=> Protoporphyrinogen IX + 2 CO2 + 2 L-Methionine + 2 5'-Deoxyadenosine (R06895, EC 1.3.98.3). Catalysed by oxygen-independent coproporphyrinogen III oxidase: hemN (DXT74_08180).
- Protoporphyrinogen IX => Protoporphyrin. Protoporphyrinogen IX + 3 Oxygen <=> Protoporphyrin + 3 Hydrogen peroxide (R03222, EC 1.3.3.4). Catalysed by protoporphyrinogen/coproporphyrinogen III oxidase: hemG (DXT74_20475).
- N1-(5-Phospho-alpha-D-ribosyl)-5,6-dimethylbenzimidazole => alpha-Ribazole. N1-(5-Phospho-alpha-D-ribosyl)-5,6-dimethylbenzimidazole + H2O <=> alpha-Ribazole + Orthophosphate (R04594, EC 3.1.3.73). Catalysed by alpha-ribazole phosphatase: DXT74_01775.
- Adenosine-GDP-cobinamide + alpha-Ribazole => Cobamide coenzyme. Cobamide coenzyme + GMP <=> Adenosine-GDP-cobinamide + alpha-Ribazole (R05223, EC 2.7.8.26). Catalysed by adenosylcobinamide-GDP ribazoletransferase: cobS (DXT74_01780).
- Coproporphyrinogen III => Coproporphyrin III. Coproporphyrinogen III + 3 Oxygen <=> Coproporphyrin III + 3 Hydrogen peroxide (R04178, EC 1.3.3.15). Catalysed by protoporphyrinogen/coproporphyrinogen III oxidase: hemG.
- Sirohydrochlorin => Siroheme. Siroheme + 2 H+ <=> Fe2+ + Sirohydrochlorin (R02864, EC 4.99.1.4). Catalysed by uroporphyrin-III C-methyltransferase / precorrin-2 dehydrogenase / sirohydrochlorin ferrochelatase: cobA.
- Fe2+ => Fe3+. Oxygen + 4 Fe2+ + 4 H+ <=> 4 Fe3+ + 2 H2O (R00078, EC 1.16.3.1). Catalysed by bacterioferritin: bfr (DXT74_09170), bfr (DXT74_19810).
